DSM27147_S345.asm1 (Gibbons-Lab/2023_cdiff_venturelli): Glycerophospholipid metabolism
Organism: an organism or community that the file does not name
60 reactions and 3 genes.
The model file names no subsystems; reactions are grouped by the subsystem or pathway that their identifiers have in BiGG, VMH, KEGG or MetaCyc, so a group may be only a fragment of its pathway.

- 2-Acyl-sn-glycero-3-phosphoglycerol (n-C14:0) + ATP + Tetradecanoate (n-C14:0) -> AMP + Phosphatidylglycerol (ditetradecanoyl, n-C14:0) + Diphosphate in the cytosol. 2-acyl-glycerophospho-glycerol acyltransferase (n-C14:0), no gene assigned.
- 2-Acyl-sn-glycero-3-phosphoglycerol (n-C16:0) + ATP + Hexadecanoate (n-C16:0) -> AMP + Phosphatidylglycerol (dihexadecanoyl, n-C16:0) + Diphosphate in the cytosol. 2-acyl-glycerophospho-glycerol acyltransferase (n-C16:0), no gene assigned.
- 2-Acyl-sn-glycero-3-phosphoglycerol (n-C18:0) + ATP + Octadecanoate (n-C18:0) -> AMP + Phosphatidylglycerol (dioctadecanoyl, n-C18:0) + Diphosphate in the cytosol. 2-acyl-glycerophospho-glycerol acyltransferase (n-C18:0), no gene assigned.
- 2-Acyl-sn-glycero-3-phosphoglycerol (n-C18:1) + ATP + Octadecenoate (n-C18:1) -> AMP + Phosphatidylglycerol (dioctadec-11-enoyl, n-C18:1) + Diphosphate in the cytosol. 2-acyl-glycerophospho-glycerol acyltransferase (n-C18:1), no gene assigned.
- Dodecanoyl-ACP (n-C12:0ACP) + H+ + Phosphate -> Acyl carrier protein + Dodecanoly-phosphate (n-C12:0) in the cytosol. Acyl-(acyl carrier protein):phosphate acyltransferase (C12:0), no gene assigned.
- Dodecanoly-phosphate (n-C12:0) + Glycerol 3-phosphate -> 1-dodecanoyl-sn-glycerol 3-phosphate + H+ + Phosphate in the cytosol. Acyl-phosphate:glycerol-3-phosphate acyltransferase (C12:0), encoded by DSM27147_S345_k141_159_89.
- 1-dodecanoyl-sn-glycerol 3-phosphate + Dodecanoyl-ACP (n-C12:0ACP) -> Acyl carrier protein + 1,2-didodecanoyl-sn-glycerol 3-phosphate in the cytosol. 1-tetradecanoyl-sn-glycerol 3-phosphate O-acyltransferase (n-C12:0) (EC 2.3.1.51), no gene assigned.
- CTP + H+ + 1,2-didodecanoyl-sn-glycerol 3-phosphate -> CDP-1,2-didodecanoylglycerol + Diphosphate in the cytosol. CDP-diacylglycerol synthetase (n-C12:0) (EC 2.7.7.41), encoded by DSM27147_S345_k141_279_113.
- CDP-1,2-didodecanoylglycerol + L-Serine -> CMP + H+ + Phosphatidylserine (didodecanoyl, n-C12:0) in the cytosol. Phosphatidylserine syntase (n-C12:0) (EC 2.7.8.8), no gene assigned.
- H+ + Phosphatidylserine (didodecanoyl, n-C12:0) -> CO2 + Phosphatidylethanolamine (didodecanoyl, n-C12:0) in the cytosol. Phosphatidylserine decarboxylase (n-C12:0) (EC 4.1.1.65), no gene assigned.
- H+ + Phosphate + Cis-tetradec-7-enoyl-[acyl-carrier protein] (n-C14:1) -> Acyl carrier protein + Tetradecanoyl-phosphate (n-C14:1) in the cytosol. Acyl-(acyl carrier protein):phosphate acyltransferase (C14:1), no gene assigned.
- Glycerol 3-phosphate + Tetradecanoyl-phosphate (n-C14:1) -> 1-tetradec-7-enoyl-sn-glycerol 3-phosphate + H+ + Phosphate in the cytosol. Acyl-phosphate:glycerol-3-phosphate acyltransferase (C14:1), encoded by DSM27147_S345_k141_159_89.
- 1-tetradec-7-enoyl-sn-glycerol 3-phosphate + Cis-tetradec-7-enoyl-[acyl-carrier protein] (n-C14:1) -> Acyl carrier protein + 1,2-ditetradec-7-enoyl-sn-glycerol 3-phosphate in the cytosol. 1-tetradec-7-enoyl-sn-glycerol 3-phosphate O-acyltransferase (n-C14:1) (EC 2.3.1.51), no gene assigned.
- H+ + Cis-hexadec-9-enoyl-[acyl-carrier protein] (n-C16:1) + Phosphate -> Acyl carrier protein + Hexadecanoyl-phosphate (n-C16:1) in the cytosol. Acyl-(acyl carrier protein):phosphate acyltransferase (C16:1), no gene assigned.
- Glycerol 3-phosphate + Hexadecanoyl-phosphate (n-C16:1) -> 1-hexadec-9-enoyl-sn-glycerol 3-phosphate + H+ + Phosphate in the cytosol. Acyl-phosphate:glycerol-3-phosphate acyltransferase (C16:1), encoded by DSM27147_S345_k141_159_89.
- 1-hexadec-9-enoyl-sn-glycerol 3-phosphate + Cis-hexadec-9-enoyl-[acyl-carrier protein] (n-C16:1) -> Acyl carrier protein + 1,2-dihexadec-9-enoyl-sn-glycerol 3-phosphate in the cytosol. 1-hexadec-7-enoyl-sn-glycerol 3-phosphate O-acyltransferase (n-C16:1) (EC 2.3.1.51), no gene assigned.
- CTP + H+ + 1,2-dihexadec-9-enoyl-sn-glycerol 3-phosphate -> CDP-1,2-dihexadec-9-enoylglycerol + Diphosphate in the cytosol. CDP-diacylglycerol synthetase (n-C16:1) (EC 2.7.7.41), encoded by DSM27147_S345_k141_279_113.
- CDP-1,2-dihexadec-9-enoylglycerol + Glycerol 3-phosphate -> CMP + H+ + Phosphatidylglycerophosphate (dihexadec-9-enoyl, n-C16:1) in the cytosol. Phosphatidylglycerol synthase (n-C16:1) (EC 2.7.8.5), no gene assigned.
- H2O + Phosphatidylglycerophosphate (dihexadec-9-enoyl, n-C16:1) -> Phosphatidylglycerol (dihexadec-9-enoyl, n-C16:1) + Phosphate in the cytosol. Phosphatidylglycerol phosphate phosphatase (n-C16:1) (EC 3.1.3.27), no gene assigned.
- 1,2-Diacyl-sn-glycerol (didodecanoyl, n-C12:0) + ATP -> ADP + H+ + 1,2-didodecanoyl-sn-glycerol 3-phosphate in the cytosol. Diacylglycerol kinase (n-C12:0), no gene assigned.
- 1,2-Diacyl-sn-glycerol (ditetradecanoyl, n-C14:0) + ATP -> ADP + H+ + 1,2-ditetradecanoyl-sn-glycerol 3-phosphate in the cytosol. Diacylglycerol kinase (n-C14:0), no gene assigned.
- CTP + H+ + 1,2-ditetradecanoyl-sn-glycerol 3-phosphate -> CDP-1,2-ditetradecanoylglycerol + Diphosphate in the cytosol. CDP-diacylglycerol synthetase (n-C14:0) (EC 2.7.7.41), encoded by DSM27147_S345_k141_279_113.
- CDP-1,2-ditetradecanoylglycerol + H2O -> CMP + 2 H+ + 1,2-ditetradecanoyl-sn-glycerol 3-phosphate in the cytosol. CDP-Diacylglycerol pyrophostatase (n-C14:0) (EC 3.6.1.26), no gene assigned.
- 1,2-Diacyl-sn-glycerol (dihexadecanoyl, n-C16:0) + ATP -> ADP + H+ + 1,2-dihexadecanoyl-sn-glycerol 3-phosphate in the cytosol. Diacylglycerol kinase (n-C16:0) (EC 2.7.1.107), no gene assigned.
- CTP + H+ + 1,2-dihexadecanoyl-sn-glycerol 3-phosphate -> CDP-1,2-dihexadecanoylglycerol + Diphosphate in the cytosol. CDP-diacylglycerol synthetase (n-C16:0) (EC 2.7.7.41), encoded by DSM27147_S345_k141_279_113.
- CDP-1,2-dihexadecanoylglycerol + H2O -> CMP + 2 H+ + 1,2-dihexadecanoyl-sn-glycerol 3-phosphate in the cytosol. CDP-Diacylglycerol pyrophostatase (n-C16:0) (EC 3.6.1.26), no gene assigned.
- 1,2-Diacyl-sn-glycerol (dioctadecanoyl, n-C18:0) + ATP -> ADP + H+ + 1,2-dioctadecanoyl-sn-glycerol 3-phosphate in the cytosol. Diacylglycerol kinase (n-C18:0), no gene assigned.
- CTP + H+ + 1,2-dioctadecanoyl-sn-glycerol 3-phosphate -> CDP-1,2-dioctadecanoylglycerol + Diphosphate in the cytosol. CDP-diacylglycerol synthetase (n-C18:0) (EC 2.7.7.41), encoded by DSM27147_S345_k141_279_113.
- CDP-1,2-dioctadecanoylglycerol + H2O -> CMP + 2 H+ + 1,2-dioctadecanoyl-sn-glycerol 3-phosphate in the cytosol. CDP-Diacylglycerol pyrophostatase (n-C18:0) (EC 3.6.1.26), no gene assigned.
- 1,2-Diacyl-sn-glycerol (dioctadec-11-enoyl, n-C18:1) + ATP -> ADP + H+ + 1,2-dioctadec-11-enoyl-sn-glycerol 3-phosphate in the cytosol. Diacylglycerol kinase (n-C18:1), no gene assigned.
- CTP + H+ + 1,2-dioctadec-11-enoyl-sn-glycerol 3-phosphate -> CDP-1,2-dioctadec-11-enoylglycerol + Diphosphate in the cytosol. CDP-diacylglycerol synthetase (n-C18:1) (EC 2.7.7.41), encoded by DSM27147_S345_k141_279_113.
- CDP-1,2-dioctadec-11-enoylglycerol + H2O -> CMP + 2 H+ + 1,2-dioctadec-11-enoyl-sn-glycerol 3-phosphate in the cytosol. CDP-Diacylglycerol pyrophostatase (n-C18:1) (EC 3.6.1.26), no gene assigned.
- 2-tetradec-7-enoyl-sn-glycerol 3-phosphate + H2O -> Glycerol 3-phosphate + 2 H+ + Tetradecenoate (n-C14:1) in the cytosol. Lysophospholipase L2 (2-acylglycerophosphotidate, n-C14:1) (EC 3.1.1.5), no gene assigned.
- Glycerol 3-phosphate + Cis-hexadec-9-enoyl-[acyl-carrier protein] (n-C16:1) -> 1-hexadec-9-enoyl-sn-glycerol 3-phosphate + Acyl carrier protein in the cytosol. Glycerol-3-phosphate acyltransferase (C16:1) (EC 2.3.1.15), encoded by DSM27147_S345_k141_159_89.
- 2-Acyl-sn-glycero-3-phosphoethanolamine (n-C14:1) + ATP + Tetradecenoate (n-C14:1) -> AMP + Phosphatidylethanolamine (ditetradec-7-enoyl, n-C14:1) + Diphosphate in the cytosol. 2-acyl-glycerophospho-ethanolamine acyltransferase (n-C14:1), no gene assigned.
- 2-Acyl-sn-glycero-3-phosphoglycerol (n-C14:1) + ATP + Tetradecenoate (n-C14:1) -> AMP + Phosphatidylglycerol (ditetradec-7-enoyl, n-C14:1) + Diphosphate in the cytosol. 2-acyl-glycerophospho-glycerol acyltransferase (n-C14:1), no gene assigned.
- 2-hexadec-9-enoyl-sn-glycerol 3-phosphate + H2O -> Glycerol 3-phosphate + 2 H+ + Hexadecenoate (n-C16:1) in the cytosol. Lysophospholipase L2 (2-acylglycerophosphotidate, n-C16:1), no gene assigned.
- 2-Acyl-sn-glycero-3-phosphoethanolamine (n-C16:1) + ATP + Hexadecenoate (n-C16:1) -> AMP + Phosphatidylethanolamine (dihexadec-9enoyl, n-C16:1) + Diphosphate in the cytosol. 2-acyl-glycerophospho-ethanolamine acyltransferase (n-C16:1), no gene assigned.
- 2-Acyl-sn-glycero-3-phosphoethanolamine (n-C12:0) + H2O -> Dodecanoate (n-C12:0) + Sn-Glycero-3-phosphoethanolamine + H+ in the cytosol. Lysophospholipase L2 (2-acylglycerophosphoethanolamine, n-C12:0), no gene assigned.
- 2-Acyl-sn-glycero-3-phosphoglycerol (n-C12:0) + ATP + Dodecanoate (n-C12:0) -> AMP + Phosphatidylglycerol (didodecanoyl, n-C12:0) + Diphosphate in the cytosol. 2-acyl-glycerophospho-glycerol acyltransferase (n-C12:0), no gene assigned.
- Sn-Glycero-3-phosphoethanolamine + H2O -> Ethanolamine + Glycerol 3-phosphate + H+ in the cytosol. Glycerophosphodiester phosphodiesterase (Glycerophosphoethanolamine) (EC 3.1.4.2, 3.1.4.46), encoded by DSM27147_S345_k141_279_20.
- 2-Acyl-sn-glycero-3-phosphoglycerol (n-C16:1) + H2O -> Glycerophosphoglycerol + H+ + Hexadecenoate (n-C16:1) in the cytosol. Lysophospholipase L2 (2-acylglycerophosphoglycerol, n-C16:1), no gene assigned.
- Glycerophosphoglycerol + H2O -> Glycerol 3-phosphate + Glycerol + H+ in the cytosol. Glycerophosphodiester phosphodiesterase (Glycerophosphoglycerol) (EC 3.1.4.46), encoded by DSM27147_S345_k141_279_20.
- H2O + 1,2-didodecanoyl-sn-glycerol 3-phosphate -> 1,2-Diacyl-sn-glycerol (didodecanoyl, n-C12:0) + Phosphate in the periplasm. Phosphatidate phosphatase (periplasmic, n-C12:0), no gene assigned.
- H2O + 1,2-ditetradecanoyl-sn-glycerol 3-phosphate -> 1,2-Diacyl-sn-glycerol (ditetradecanoyl, n-C14:0) + Phosphate in the periplasm. Phosphatidate phosphatase (periplasmic, n-C14:0), no gene assigned.
- H2O + 1,2-dihexadecanoyl-sn-glycerol 3-phosphate -> 1,2-Diacyl-sn-glycerol (dihexadecanoyl, n-C16:0) + Phosphate in the periplasm. Phosphatidate phosphatase (periplasmic, n-C16:0) (EC 3.1.3.4), no gene assigned.
- H2O + 1,2-dioctadecanoyl-sn-glycerol 3-phosphate -> 1,2-Diacyl-sn-glycerol (dioctadecanoyl, n-C18:0) + Phosphate in the periplasm. Phosphatidate phosphatase (periplasmic, n-C18:0), no gene assigned.
- H2O + 1,2-dioctadec-11-enoyl-sn-glycerol 3-phosphate -> 1,2-Diacyl-sn-glycerol (dioctadec-11-enoyl, n-C18:1) + Phosphate in the periplasm. Phosphatidate phosphatase (periplasmic, n-C18:1), no gene assigned.
- H2O + 1,2-ditetradec-7-enoyl-sn-glycerol 3-phosphate -> 2-tetradec-7-enoyl-sn-glycerol 3-phosphate + Tetradecenoate (n-C14:1) in the periplasm. Phospholipase A1 (phosphatidate, n-C14:1) (periplasm) (EC 3.1.1.32), no gene assigned.
- H2O + 1,2-dihexadec-9-enoyl-sn-glycerol 3-phosphate -> 2-hexadec-9-enoyl-sn-glycerol 3-phosphate + Hexadecenoate (n-C16:1) in the periplasm. Phospholipase A1 (phosphatidate, n-C16:1) (periplasm), no gene assigned.
- H2O + Phosphatidylethanolamine (didodecanoyl, n-C12:0) -> 2-Acyl-sn-glycero-3-phosphoethanolamine (n-C12:0) + Dodecanoate (n-C12:0) + H+ in the periplasm. Phospholipase A1 (phosphatidylethanolamine, n-C12:0) (periplasm), no gene assigned.
- H2O + Phosphatidylethanolamine (ditetradec-7-enoyl, n-C14:1) -> 2-Acyl-sn-glycero-3-phosphoethanolamine (n-C14:1) + H+ + Tetradecenoate (n-C14:1) in the periplasm. Phospholipase A1 (phosphatidylethanolamine, n-C14:1) (periplasm), no gene assigned.
- H2O + Phosphatidylethanolamine (dihexadec-9enoyl, n-C16:1) -> 2-Acyl-sn-glycero-3-phosphoethanolamine (n-C16:1) + H+ + Hexadecenoate (n-C16:1) in the periplasm. Phospholipase A1 (phosphatidylethanolamine, n-C16:1) (periplasm), no gene assigned.
- H2O + Phosphatidylglycerol (didodecanoyl, n-C12:0) -> 2-Acyl-sn-glycero-3-phosphoglycerol (n-C12:0) + Dodecanoate (n-C12:0) + H+ in the periplasm. Phospholipase A1 (phosphatidylglycerol, n-C12:0) (periplasm), no gene assigned.
- H2O + Phosphatidylglycerol (ditetradecanoyl, n-C14:0) -> 2-Acyl-sn-glycero-3-phosphoglycerol (n-C14:0) + H+ + Tetradecanoate (n-C14:0) in the periplasm. Phospholipase A1 (phosphatidylglycerol, n-C14:0) (periplasm), no gene assigned.
- H2O + Phosphatidylglycerol (ditetradec-7-enoyl, n-C14:1) -> 2-Acyl-sn-glycero-3-phosphoglycerol (n-C14:1) + H+ + Tetradecenoate (n-C14:1) in the periplasm. Phospholipase A1 (phosphatidylglycerol, n-C14:1) (periplasm), no gene assigned.
- H2O + Phosphatidylglycerol (dihexadecanoyl, n-C16:0) -> 2-Acyl-sn-glycero-3-phosphoglycerol (n-C16:0) + H+ + Hexadecanoate (n-C16:0) in the periplasm. Phospholipase A1 (phosphatidylglycerol, n-C16:0) (periplasm), no gene assigned.
- H2O + Phosphatidylglycerol (dihexadec-9-enoyl, n-C16:1) -> 2-Acyl-sn-glycero-3-phosphoglycerol (n-C16:1) + H+ + Hexadecenoate (n-C16:1) in the periplasm. Phospholipase A1 (phosphatidylglycerol, n-C16:1) (periplasm), no gene assigned.
- H2O + Phosphatidylglycerol (dioctadecanoyl, n-C18:0) -> 2-Acyl-sn-glycero-3-phosphoglycerol (n-C18:0) + H+ + Octadecanoate (n-C18:0) in the periplasm. Phospholipase A1 (phosphatidylglycerol, n-C18:0) (periplasm), no gene assigned.
- H2O + Phosphatidylglycerol (dioctadec-11-enoyl, n-C18:1) -> 2-Acyl-sn-glycero-3-phosphoglycerol (n-C18:1) + H+ + Octadecenoate (n-C18:1) in the periplasm. Phospholipase A1 (phosphatidylglycerol, n-C18:1) (periplasm), no gene assigned.

Genes: DSM27147_S345_k141_159_89, DSM27147_S345_k141_279_113, DSM27147_S345_k141_279_20